One subsystem of Lactobacillus crustorum strain LMG 23699 (Tjmoutinho/Lactobacillus), a genome-scale metabolic model of Companilactobacillus crustorum: 12 reactions and 18 genes.
The model file names no subsystems; reactions are grouped by the subsystem or pathway that their identifiers have in BiGG, VMH, KEGG or MetaCyc, so a group may be only a fragment of its pathway.

1. UDPglucose 4-epimerase, EC 5.1.3.2
   UDP-glucose <=> UDP-galactose  (cytosol)
   Genes: 392416_._3_._peg_._1556

2. UDP-D-galactopyranose furanomutase, EC 5.4.99.9
   UDP-galactose <=> UDP-D-galacto-1,4-furanose  (cytosol)
   Genes: 392416_._3_._peg_._1598

3. UTP:alpha-D-galactose-1-phosphate uridylyltransferase, EC 2.7.7.10
   UTP + D-Galactose 1-phosphate <=> PPi + UDP-galactose  (cytosol)
   Genes: 392416_._3_._peg_._1072 or 392416_._3_._peg_._1717

4. sucrose glucohydrolase, EC 3.2.1.10, 3.2.1.20, 3.2.1.48
   H2O + Sucrose => D-Glucose + D-Fructose  (cytosol)
   Genes: 392416_._3_._peg_._1586 or 392416_._3_._peg_._474

5. Lactose 6-phosphate 6-phosphogalactohydrolase, EC 3.2.1.85
   H2O + Lactose-6-phosphate => beta-D-Glucose + 6-Phospho-D-galactose  (cytosol)
   Genes: 392416_._3_._peg_._262 or 392416_._3_._peg_._266 or 392416_._3_._peg_._324

6. D-Galactose 6-phosphate ketol-isomerase, EC 5.3.1.26
   6-Phospho-D-galactose <=> D-Tagatose 6-phosphate  (cytosol)
   Genes: 392416_._3_._peg_._339 or 392416_._3_._peg_._338

7. UTP:D-Tagatose 6-phosphate 1-phosphotransferase, EC 2.7.1.11
   UTP + D-Tagatose 6-phosphate <=> UDP + H+ + D-Tagatose 1,6-biphosphate  (cytosol)
   Genes: 392416_._3_._peg_._2089

8. CTP:D-Tagatose 6-phosphate 1-phosphotransferase, EC 2.7.1.11
   CTP + D-Tagatose 6-phosphate <=> H+ + CDP + D-Tagatose 1,6-biphosphate  (cytosol)
   Genes: 392416_._3_._peg_._2089

9. ATP:D-tagatose-6-phosphate 1-phosphotransferase, EC 2.7.1.11, 2.7.1.144, 2.7.1.56
   ATP + D-Tagatose 6-phosphate <=> ADP + H+ + D-Tagatose 1,6-biphosphate  (cytosol)
   Genes: ((392416_._3_._peg_._1061 or 392416_._3_._peg_._337) and 392416_._3_._peg_._1472) or 392416_._3_._peg_._1461 or 392416_._3_._peg_._2089 or 392416_._3_._peg_._1718

10. ITP:D-Tagatose 6-phosphate 1-phosphotransferase, EC 2.7.1.11
   ITP + D-Tagatose 6-phosphate <=> H+ + IDP + D-Tagatose 1,6-biphosphate  (cytosol)
   Genes: 392416_._3_._peg_._2089

11. D-tagatose 1,6-bisphosphate D-glyceraldehyde-3-phosphate-lyase (glycerone-phosphate-forming), EC 4.1.2.40
   D-Tagatose 1,6-biphosphate <=> Glycerone-phosphate + Glyceraldehyde3-phosphate  (cytosol)
   Genes: 392416_._3_._peg_._336

12. ATP:D-galactose 1-phosphotransferase, EC 2.7.1.6
   ATP + Galactose <=> ADP + H+ + D-Galactose 1-phosphate  (cytosol)
   Genes: 392416_._3_._peg_._1718

Genes: 392416_._3_._peg_._2089, 392416_._3_._peg_._1061, 392416_._3_._peg_._337, 392416_._3_._peg_._1472, 392416_._3_._peg_._1461, 392416_._3_._peg_._1718, 392416_._3_._peg_._1556, 392416_._3_._peg_._336, 392416_._3_._peg_._1586, 392416_._3_._peg_._474, 392416_._3_._peg_._1598, 392416_._3_._peg_._339, 392416_._3_._peg_._338, 392416_._3_._peg_._1072, 392416_._3_._peg_._1717, 392416_._3_._peg_._262, 392416_._3_._peg_._266, 392416_._3_._peg_._324

Subsystem: Galactose metabolism